Coenzyme B12 Biosynthesis in an organism or community that the file does not name
Subsystem of 2016_01_18_meoh_models (marichards/methanococcus), a genome-scale metabolic model of an organism or community that the file does not name. It holds 27 reactions and 19 genes.

- NADP + Precorrin 6B <=> H+ + Precorrin 6A + NADPH in the cytosol. precorrin-6Y:NADP+ oxidoreductase (EC 1.3.1.54), encoded by mmp0599.
- Dimethylbenzimidazole + Nicotinate ribonucleotide <=> H+ + Niacin + alpha-Ribazole 5'-phosphate in the cytosol. Nicotinate-nucleotide:dimethylbenzimidazole (EC 2.4.2.21), encoded by mmp0338.
- H2O + alpha-Ribazole 5'-phosphate => H+ + Phosphate + alpha-Ribazole in the cytosol. alpha-ribazole 5-phosphate phosphatase (EC 3.1.3.73), no gene assigned.
- Sirohydrochlorin + Co2+ + H2 <=> Cobalt-precorrin 2 in the cytosol. sirohydrochlorin cobalt-lyase (EC 4.99.1.3), encoded by mmp0164.
- S-Adenosyl-L-methionine + Cobalt-precorrin 2 <=> H+ + S-Adenosyl-homocysteine + Cobalt-precorrin 3 in the cytosol. S-adenosyl-L-methionine:cobalt-factor-II C20-methyltransferase (EC 2.1.1.151), encoded by mmp0319.
- H+ + Precorrin 2 + S-Adenosyl-L-methionine <=> S-Adenosyl-homocysteine + Precorrin 3A in the cytosol. S-Adenosyl-L-methionine:precorrin-4 C20-methyltransferase (EC 2.1.1.130), encoded by mmp0319.
- S-Adenosyl-L-methionine + Cobalt-precorrin 7 <=> CO2 + S-Adenosyl-homocysteine + Cobalt-precorrin 8 in the cytosol. rxn07589 (EC 2.1.1.196), encoded by mmp1221.
- Cobalt-precorrin 5B + S-Adenosyl-L-methionine <=> H+ + S-Adenosyl-homocysteine + Cobalt-precorrin 6 in the cytosol. rxn07587 (EC 2.1.1.195), encoded by mmp1203.
- Precorrin 6B + 2 S-Adenosyl-L-methionine <=> 2 H+ + CO2 + 2 S-Adenosyl-homocysteine + Precorrin 8 in the cytosol. S-Adenosyl-L-methionine:1-precorrin-6Y C5,15-methyltransferase (EC 2.1.1.132), encoded by mmp1227 or mmp1221.
- S-Adenosyl-L-methionine + Precorrin 4 <=> H+ + S-Adenosyl-homocysteine + Precorrin 5 in the cytosol. S-adenosyl-L-methionine:precorrin-4 C11 methyltransferase (EC 2.1.1.133), encoded by mmp1662.
- 2 S-Adenosyl-L-methionine + UroporphyrinogenIII <=> 2 H+ + 2 S-Adenosyl-homocysteine + Precorrin 2 in the cytosol. S-Adenosyl-L-methionine:uroporphyrin-III C-methyltransferase (EC 2.1.1.107), encoded by mmp0966.
- S-Adenosyl-L-methionine + Cobalt-precorrin 6B <=> H+ + S-Adenosyl-homocysteine + Cobalt-precorrin 7 in the cytosol. rxn07588 (EC 2.1.1.-, 2.1.1.132), encoded by mmp1227.
- S-Adenosyl-L-methionine + Cobalt-precorrin 4 <=> Cobalt-precorrin 5 + S-Adenosyl-homocysteine in the cytosol. cobalt-precorrin-4 methyltransferase (EC 2.1.1.133), encoded by mmp1662.
- S-Adenosyl-L-methionine + Precorrin 3B <=> 2 H+ + S-Adenosyl-homocysteine + Precorrin 4 in the cytosol. S-Adenosyl-L-methionine:precorrin-3B C17-methyltransferase (EC 2.1.1.131), encoded by mmp0953.
- S-Adenosyl-L-methionine + Cobalt-precorrin 3 <=> H+ + S-Adenosyl-homocysteine + Cobalt-precorrin 4 in the cytosol. precorrin-3B C17-methyltransferase (EC 2.1.1.131), encoded by mmp0953.
- H2O + Cobalt-precorrin 5 <=> H+ + Cobalt-precorrin 5B + Acetaldehyde in the cytosol. rxn07586 (EC 3.7.1.12), encoded by mmp1591.
- H+ + NADPH + Cobalt-precorrin 6 <=> NADP + Cobalt-precorrin 6B in the cytosol. precorrin-6A reductase (EC 1.3.1.54), encoded by mmp0599.
- Cobalt-precorrin 8 <=> Cobyrinate in the cytosol. precorrin-8X methylmutase (EC 5.4.1.2), encoded by mmp0330.
- 2 H2O + 2 ATP + 2 L-Glutamine + Cobyrinate <=> 2 H+ + 2 Phosphate + 2 ADP + 2 L-Glutamate + Cob(II)yrinate diamide in the cytosol. rxn06979 (EC 6.3.1.-), encoded by mmp1478 or mmp1477 or mmp0028.
- H2O + 2 ATP + 2 L-Glutamine + Hydrogenobyrinate <=> 2 ADP + PPi + 2 L-Glutamate + Hydrogenobyrinate diamide in the cytosol. Hydrogenobyrinate  <=> Hydrogenobyrinate a,c diamide, encoded by mmp1478 or mmp1477 or mmp0028.
- 2 Cob(II)yrinate diamide + FMNH2 => 2 H+ + FMN + 2 Cob(I)yrinate diamide in the cytosol. cob(II)yrinic acid-a,c-diamide:FMN oxidoreductase (EC 1.16.8.1), encoded by mmp0115.
- H+ + L-Threonine phosphate => CO2 + (R)-1-Aminopropan-2-yl phosphate in the cytosol. L-threonine-O-3-phosphate carboxy-lyase (EC 4.1.1.81), encoded by mmp0231.
- ATP + H2 + Cobinamide => 2 H+ + Triphosphate + Adenosyl cobinamide in the cytosol. ATP:cobinamide Cobeta-adenosyltransferase (EC 2.5.1.17), no gene assigned.
- ATP + Adenosyl cobinamide => H+ + ADP + Adenosyl cobinamide phosphate in the cytosol. Adenosyl cobinamide kinase (EC 2.7.1.156), no gene assigned.
- H+ + GTP + Adenosyl cobinamide phosphate => PPi + Adenosylcobinamide-GDP in the cytosol. Adenosyl cobinamide phosphate guanyltransferase (EC 2.7.7.62), no gene assigned.
- H+ + Phosphate + ADP + Adenosyl cobinamide => ATP + Adenosylcobyric acid + 1-Aminopropan-2-ol in the cytosol. adenosylcobyric acid:(R)-1-aminopropan-2-ol ligase (ADP-forming) (EC 6.3.1.10), encoded by mmp0951.
- 4 H2O + 4 ATP + 4 L-Glutamine + Adenosyl cobyrinate diamide => 4 H+ + 4 Phosphate + 4 ADP + 4 L-Glutamate + Adenosylcobyric acid in the cytosol. adenosylcobyric acid synthase (glutamine-hydrolysing) (EC 6.3.5.10), encoded by mmp1215.